One subsystem of EMBL GEMs Selenomonas ruminantium subsp lactilytica TAM6421, a genome-scale metabolic model of Selenomonas ruminantium subsp lactilytica TAM6421: 6 reactions and 3 genes.
The model file names no subsystems; reactions are grouped by the subsystem or pathway that their identifiers have in BiGG, VMH, KEGG or MetaCyc, so a group may be only a fragment of its pathway.

- Allantoin + H2O -> Allantoate + H+ in the cytosol. Allantoinase (EC 3.5.2.5), encoded by WP_014425682.1.
- 2 H+ + 2 Nitric oxide + 2 Rubredoxin reduced -> H2O + Nitrous oxide + 2 Rubredoxin oxidized in the cytosol. Nitric oxide reductase (rubredoxin), encoded by WP_014424064.1 and WP_014425048.1.
- H+ + Nitrous oxide + NADH -> H2O + NAD+ + Nitrogen in the cytosol. Nitrous oxide reductase (nadh) (EC 1.7.99.6), no gene assigned.
- 3 Ubiquinol-8 [cytosol] + 2 H+ [periplasm] + Nitrite [periplasm] -> 3 Ubiquinone-8 [cytosol] + 2 H2O [periplasm] + Ammonium [periplasm]. Nitrite Reductase (Ubiquinole-8, periplasm), no gene assigned.
- 3 Menaquinol 8 [cytosol] + 2 H+ [periplasm] + Nitrite [periplasm] -> 3 Menaquinone 8 [cytosol] + 2 H2O [periplasm] + Ammonium [periplasm]. Nitrite Reductase (Menaquinole-8, periplasm), no gene assigned.
- 2 H+ + H2O + (-)-Ureidoglycolate -> CO2 + Glyoxylate + 2 Ammonium in the cytosol. Ureidoglycolate hydrolase (EC 3.5.3.19), no gene assigned.

Subsystem: Nitrogen metabolism